De Novo Triacylglycerol Biosynthesis TG(10:0/16:0/20:0) (SMP0158598)

Organism: Bos taurus
Category: Metabolite Pathway / Metabolic
Propagated by homology from SMP0026747

Description:
A triglyceride (TG, triacylglycerol, TAG, or triacylglyceride) is an ester derived from glycerol and three fatty acids. Triglycerides are the main constituents of body fat in humans and other animals, as well as vegetable fat. They are also present in the blood to enable the bidirectional transference of adipose fat and blood glucose from the liver, and are a major component of human skin oils. (Wikipedia) De novo biosynthesis of triglycerides is also known as the phosphatidic acid pathway, and it is mainly associated with the liver and adipose tissue. All membrane-localized enzymes are coloured dark green in the image. First, dihydroxyacetone phosphate (or glycerone phosphate) from glycolysis is used by the cytosolic enzyme glycerol-3-phosphate dehydrogenase [NAD(+)] to synthesize sn-glycerol 3-phosphate. Second, the mitochondrial outer membrane enzyme glycerol-3-phosphate acyltransferase esterifies an acyl-group to the sn-1 position of sn-glycerol 3-phosphate to form 1-acyl-sn-glycerol 3-phosphate (lysophosphatidic acid or LPA). The next three steps are localized to the endoplasmic reticulum membrane. The enzyme 1-acyl-sn-glycerol-3-phosphate acyltransferase converts LPA into phosphatidic acid (1,2-diacyl-sn-glycerol 3-phosphate) by esterifying an acyl-group to the sn-2 position of the glycerol backbone. Next, magnesium-dependent phosphatidate phosphatase catalyzes the conversion of phosphatidic acid into diacylglycerol. Last, the enzyme diacylglycerol O-acyltransferase synthesizes triacylglycerol from diacylglycerol and a fatty acyl-CoA.

References:
PMID 16305752, PMID 16276094, PMID 11860120, PMID 19393038, PMID 11827942, PMID 12077321